One subsystem of KBase model GCF_000015585.1, a genome-scale metabolic model of Halorhodospira halophila SL1: 3 reactions and 2 genes.
The model file names no subsystems; reactions are grouped by the subsystem or pathway that their identifiers have in BiGG, VMH, KEGG or MetaCyc, so a group may be only a fragment of its pathway.

- 2 Geranylgeranyl diphosphate → PPi + H+ + Prephytoene diphosphate in the cytosol. Geranylgeranyl-diphosphate:geranylgeranyl-diphosphate geranylgeranyltransferase (EC 2.5.1.32, 2.5.1.99), encoded by HHAL_RS08145 and HHAL_RS02935. KEGG R02065.
- Prephytoene diphosphate → PPi + H+ + 15-cis-Phytoene in the cytosol. prephytoene diphosphate:geranylgeranyl-diphosphate geranylgeranyltransferase (EC 2.5.1.32), encoded by HHAL_RS08145 and HHAL_RS02935. KEGG R04218.
- Prephytoene diphosphate → PPi + H+ + Phytoene in the cytosol. prephytoene diphosphate:geranylgeranyl-diphosphate geranylgeranyltransferase (EC 2.5.1.32), encoded by HHAL_RS08145 and HHAL_RS02935. KEGG R07270.

Subsystem: Carotenoid biosynthesis